76123.5 (emmamglass/PATHGENN): Reactions with no subsystem
Organism: Hoylesella enoeca
77 reactions and 84 genes.
The model names genes by KEGG entries, such as peo:AS203_02085. These are probably homologs, not this organism's own genes.

1. Purine-Nucleoside:Phosphate Ribosyltransferase, EC 2.4.2.1
   Purine + Ribose 1-phosphate -> Nebularine + Phosphate  (cytosol)
   Genes: peo:AS203_02085

2. 4-(phosphonooxy)threonine:NAD oxidoreductase, EC 1.1.1.262
   NAD + 4-(Phosphonooxy)-threonine -> NADH + CO2 + 3-Amino-2-oxopropyl phosphate  (cytosol)
   Genes: peo:AS203_07715

3. ATP:N-acetyl-D-glucosamine 1-phosphotransferase, EC 2.7.1.162
   ATP + N-Acetyl-beta-D-glucosamine <-> 2-acetamido-2-deoxy-1-O-phosphonato-alpha-D-glucopyranose + ADP + H+  (cytosol)
   Genes: peo:AS203_04965 or neo:CYG48_15155

4. ATP:N-acetyl-D-hexosamine 1-phosphotransferase, EC 2.7.1.162
   N-Acetyl-D-hexosamine + ATP <-> 2-acetamido-2-deoxy-1-O-phosphonato-alpha-D-glucopyranose + ADP + H+  (cytosol)
   Genes: arca:HC352_08700

5. N-Acetylmuramoyl-Ala amidohydrolase, EC 3.5.1.28
   N-Acetylmuramoyl-Ala + H2O <-> N-Acetyl-D-muramoate + L-Alanine  (cytosol)
   Genes: asf:SFBM_0237 or ocb:CV093_18635 or stj:SALIVA_1009 or lys:LBYS11_15145 or cno:NT01CX_2157 or gka:GK0549 or btn:BTF1_32901 or peo:AS203_06505

6. Protein biosynthesis
   0.5 L-Alanine + 0.25 L-Arginine + 0.5 L-Asparagine + 0.5 L-Aspartate + 0.05 L-Cysteine + 0.25 L-Glutamine + 0.5 L-Glutamate + 0.5 Glycine + 0.05 L-Histidine + 0.5 L-Isoleucine + 0.5 L-Leucine + 0.5 L-Lysine + 0.25 L-Methionine + 0.5 L-Phenylalanine + 0.25 L-Proline + 0.5 L-Serine + 0.5 L-Threonine + 0.05 L-Tryptophan + 0.25 L-Tyrosine + 0.5 L-Valine + H2O + 20 ATP -> Protein biosynthesis + 20 ADP + 20 Phosphate  (cytosol)

7. Biomass Reaction
   0.4 Protein biosynthesis + 0.15 RNA transcription + 0.05 DNA replication + 0.05 Lipid + 0.2 Cofactor Pool + 20 H2O + 20 ATP -> Biomass + 20 ADP + 20 Phosphate  (cytosol)

8. 2-oxoglutarate synthase, EC 1.2.7.3
   Succinyl-CoA + CO2 + H+ + Reducedferredoxin <-> CoA + 2-Oxoglutarate + Oxidizedferredoxin  (cytosol)
   Genes: peo:AS203_09515 or peo:AS203_00300 or peo:AS203_09520 or peo:AS203_09525 or peo:AS203_09530 or peo:AS203_00305

9. (FeFe)-hydrogenase, EC 1.12.7.2, 1.12.99.-
   2 H+ + 2 Reducedferredoxin <-> 2 Oxidizedferredoxin + H2  (cytosol)
   Genes: atm:ANT_22050 or emi:Emin_1130

10. 3'(2'),5'-BISPHOSPHATE-NUCLEOTIDASE-RXN, EC 3.1.3.7
   Adenosine 3-5-bisphosphate + H2O -> Phosphate + AMP  (cytosol)
   Genes: dat:HRM2_10850 or peo:AS203_08690 or kst:KSMBR1_2007

11. Monocarboxylic acid amide amidohydrolase, EC 3.5.1.4
   Monocarboxylic acid amide + H2O <-> Carboxylic acid + NH3  (cytosol)
   Genes: lagg:B0E33_10030 or vei:Veis_0353

12. Fructokinase, EC 2.7.1.1, 2.7.1.4
   ATP + D-Fructose <-> D-fructose-6-phosphate + ADP + H+  (cytosol)
   Genes: peo:AS203_11330

13. Cyanoglycoside glucohydrolase, EC 3.2.1.21
   Cyanoglycoside + H2O <-> Cyanohydrin + D-Glucose  (cytosol)
   Genes: peo:AS203_04375 or peo:AS203_10110 or boa:Bovatus_02460

14. B-Galactosidase, EC 3.2.1.108, 3.2.1.23
   D-Glucose + Galactose -> LACT + H2O  (cytosol)
   Genes: chg:AXF12_02495 or peo:AS203_11260 or pbk:Back11_57910 or lrs:PX52LOC_03356 or peo:AS203_11800 or alus:STSP2_02529

15. Pled, EC 2.7.7.65
   2 GTP <-> cdiGMP + 2 PPi + 2 H+  (cytosol)
   Genes: mpy:Mpsy_1340 or acp:A2cp1_1566 or chit:FW415_19480 or tjr:TherJR_1765 or pep:AQ505_20000

16. Phosphodiesterase (Misleading), EC 3.1.4.52
   H2O + cdiGMP <-> 5'-Phosphoguanylyl(3'->5')guanosine + H+  (cytosol)
   Genes: vcl:VCLMA_A1440

17. 1.3.1.10-RXN, EC 1.3.1.104, 1.3.1.39
   Acyl-[acyl-carrier protein] + NADP <-> trans-2,3-Dehydroacyl-[acyl-carrier protein] + NADPH + H+  (cytosol)
   Genes: peo:AS203_11290

18. Udp-N-Acetyl-D-Galactosamine:D-Glucuronyl-N-Acetyl-1,3-Beta-D-Galactosaminylproteoglycan Beta-1,4-N-Acetylgalactosaminyltransferase, EC 2.4.1.175
   D-Glucuronyl-N-acetyl-1,3-beta-D-galactosaminylproteoglycan + UDP-N-acetyl-D-galactosamine <-> N-Acetyl-beta-D-galactosaminyl-1,4-beta-D-glucuronyl-N-acetyl-1,3- beta-D-galactosaminylproteoglycan + UDP  (cytosol)
   Genes: this:HZT40_01820 or this:HZT40_01845 or aym:YM304_30210

19. Hydrogen Sulfide Nadp Oxidoreductase
   3 H2O + NADP + H2S <-> NADPH + 5 H+ + Sulfite  (cytosol)
   Genes: sse:Ssed_3767 or lfu:HR49_05295 or rpc:RPC_0660

20. O3-Acetyl-L-serine acetate-lyase (adding hydrogen sulfide), EC 2.5.1.47, 2.5.1.49
   H2S2O3 + O-Acetyl-L-serine + trdrd <-> Acetate + H+ + Sulfite + L-Cysteine + trdox  (cytosol)
   Genes: peo:AS203_01370 or pfla:Pflav_073950

21. thiazole phosphate synthesis
   ATP + L-Tyrosine + L-Cysteine + 1-deoxy-D-xylulose5-phosphate -> 4-Hydroxy-benzylalcohol + H2O + CO2 + PPi + AMP + L-Alanine + 2 H+ + 4-Methyl-5--2-phosphoethyl-thiazole  (cytosol)

22. 4-hydroxy-benzyl-alcohol dehydrogenase
   4-Hydroxy-benzylalcohol + NAD -> p-Hydroxybenzaldehyde + NADH + H+  (cytosol)

23. 2'-Deoxyribonucleoside Triphosphate:Oxydized-Thioredoxin 2'-Oxidoreductase, EC 1.17.4.2
   2'-Deoxyribonucleoside triphosphate + H2O + trdox <-> Ribonucleoside triphosphate + trdrd  (cytosol)
   Genes: cfm:BJL90_04050

24. UDP-N-acetyl-D-glucosamine:protein-O-beta-N-acetyl-D-glucosaminyl transferase, EC 2.4.1.255
   [Protein]-L-serine + UDP-N-acetylglucosamine <-> [Protein]-3-O-(N-acetyl-D-glucosaminyl)-L-serine + UDP  (cytosol)
   Genes: mana:MAMMFC1_02625 or maes:Ga0123461_0180

25. tRNA-guanine:queuine tRNA-ribosyltransferase, EC 2.4.2.29
   Base Q + tRNA guanine <-> tRNA queuine + Guanine  (cytosol)
   Genes: psf:PSE_3210 or peo:AS203_08110

26. Alpha-Amylase, Amy3, Putative / 1,4-Alpha-D-Glucan Glucanohydrolase, Putative, EC 3.2.1.1
   Starch <-> Dextrin  (cytosol)
   Genes: peo:AS203_00960 or peo:AS203_02235 or gea:GARCT_00683

27. 4-O-beta-D-mannopyranosyl-D-glucopyranose:phosphate alpha-D-mannosyltransferase, EC 2.4.1.281
   D-Mannose1-phosphate + ALPHA-D-GLUCOSE -> (Glc)1 (Man)1 + Phosphate  (cytosol)
   Genes: rmr:Rmar_2440

28. CTP:tRNA cytidylyltransferase, EC 2.7.7.72
   tRNA with a 3' cytidine + CTP <-> tRNA with a 3' CC + PPi + H+  (cytosol)
   Genes: gfo:GFO_2283 or jda:BW727_100661

29. ATP:tRNA adenylyltransferase, EC 2.7.7.72
   tRNA with a 3' CC + ATP <-> tRNA with a 3' CCA end + PPi + H+  (cytosol)
   Genes: gfo:GFO_2283 or jda:BW727_100661

30. NADH:(quinone-acceptor) oxidoreductase, EC 1.6.5.2
   Vitamin K + NADH + H+ <-> Reduced Vitamin K + NAD  (cytosol)
   Genes: dml:Dmul_08400

31. rxn02425
   L-methylmalonyl-CoA + H2O -> Methylmalonate + CoA + H+  (cytosol)
   Genes: sulz:C1J03_12340

32. Protein N6 Octanoyl Lysine Sulfur Sulfurtransferase
   2 S + Protein N6-(octanoyl)lysine + S-Adenosyl-L-methionine <-> L-Methionine + H+ + 5'-Deoxyadenosine + Protein N6-(lipoyl)lysine  (cytosol)
   Genes: peo:AS203_11490

33. [enzyme]-S-sulfanylcysteine:tRNA-uridine sulfurtransferase(ATP-hydrolysing), EC 2.8.1.4
   tRNA uridine + C15812 + ATP <-> tRNA containing s2U + C15811 + PPi + AMP  (cytosol)
   Genes: bun:Bun01g_20160

34. 4-amino-4-deoxy-alpha-L-arabinopyranosyl ditrans,octacis-undecaprenyl phosphate:KDO2-lipid A 4-amino-4-deoxy-alpha-L-arabinopyranosyltransferase, EC 2.4.2.43
   Undecaprenyl phosphate alpha-L-Ara4N + kdo2-lipid a <-> alpha-Kdo-(2->4)-alpha-Kdo-(2->6)-[4-P-L-Ara4N]-lipid A + (2Z,6Z,10Z,14Z,18Z,22Z,26Z,30Z,34E,38E)-3,7,11,15,19,23,27,31,35,39,43-undecamethyltetratetraconta-2,6,10,14,18,22,26,30,34,38,42-undecaen-1-yl phosphate  (cytosol)
   Genes: mfn:Ga0123462_0683

35. Undecaprenyl Phosphate-Alpha-L-Ara4N Transferase, EC 2.4.2.43
   Lipid IV(A) + Undecaprenyl phosphate alpha-L-Ara4N <-> Lipid IIA + (2Z,6Z,10Z,14Z,18Z,22Z,26Z,30Z,34E,38E)-3,7,11,15,19,23,27,31,35,39,43-undecamethyltetratetraconta-2,6,10,14,18,22,26,30,34,38,42-undecaen-1-yl phosphate  (cytosol)
   Genes: mfn:Ga0123462_0683

36. Undecaprenyl Phosphate-Alpha-L-Ara4N Transferase, EC 2.4.2.43
   kdo2-lipid iva + Undecaprenyl phosphate alpha-L-Ara4N <-> 4'-alpha-L-Ara4N-alpha-KDO-(2->4)-alpha-KDO-(2->6)-lipid IVA + (2Z,6Z,10Z,14Z,18Z,22Z,26Z,30Z,34E,38E)-3,7,11,15,19,23,27,31,35,39,43-undecamethyltetratetraconta-2,6,10,14,18,22,26,30,34,38,42-undecaen-1-yl phosphate  (cytosol)
   Genes: mfn:Ga0123462_0683

37. UDP-glucose:ditrans,octacis-undecaprenyl-phosphate glucose phosphotransferase, EC 2.7.8.31
   UDP-glucose + (2Z,6Z,10Z,14Z,18Z,22Z,26Z,30Z,34E,38E)-3,7,11,15,19,23,27,31,35,39,43-undecamethyltetratetraconta-2,6,10,14,18,22,26,30,34,38,42-undecaen-1-yl phosphate <-> alpha-D-Glucopyranosyl-diphospho-ditrans,octacis-undecaprenol + UMP  (cytosol)
   Genes: psuw:WQ53_08570

38. Atp:L-Selenomethione S-Adenosyltransferase, EC 2.5.1.6
   H2O + ATP + Selenomethionine <-> Se-Adenosylselenomethionine + Phosphate + PPi + H+  (cytosol)
   Genes: peo:AS203_12145 or peo:AS203_05555

39. R05617_c
   37 1-4-Dihydroxy-2-naphthoate + 14 Farnesylfarnesylgeraniol <-> 27 CO2 + 14 PPi + 135 H+ + 47 2dmmq7  (cytosol)
   Genes: peo:AS203_09335

40. dTDPglucose 4-epimerase, EC 5.1.3.2
   dTDPglucose <-> dTDP-galactose  (cytosol)
   Genes: bvs:BARVI_07710 or peo:AS203_06630

41. Udp Glucose Nad 6 Oxidoreductase
   H2O + NAD + UDP-glucose -> NADH + 4 H+ + UDPglucuronate  (cytosol)
   Genes: peo:AS203_05715

42. Alpha-D-Glucuronate:N-Acetyl-Beta-D-Galactosaminyl-(1->4)-Beta-D-Glucuronosyl-Proteoglycan 3-Beta-Glucuronosyltransferase, EC 2.4.1.226
   N-Acetyl-beta-D-galactosaminyl-(1->4)-beta-D- glucuronosylproteoglycan + UDPglucuronate <-> beta-D-Glucuronosyl-(1->3)-N-acetyl-beta-D-galactosaminyl-(1->4)- beta-D-glucuronosylproteoglycan + UDP  (cytosol)
   Genes: this:HZT40_01820 or this:HZT40_01845 or aym:YM304_30210

43. Dihydrolipoamide Dehydrogenase, EC 1.8.1.4
   Dihydrolipoamide + NAD <-> Lipoamide + NADH + H+  (cytosol)
   Genes: peo:AS203_07195

44. 3-Methyl-2-Oxobutanoate:Lipoamide Oxidoreductase(Decarboxylating And Acceptor-2-Methylpropanoylating), EC 1.2.4.4
   H+ + 3-Methyl-2-oxobutanoate + Lipoamide -> S-(2-Methylpropionyl)-dihydrolipoamide + CO2  (cytosol)
   Genes: stq:Spith_2022

45. 2-oxoisovalerate dehydrogenase, putative / 3-methyl-2-oxobutanoate dehydrogenase, putative / branched-chain alpha-keto acid dehydrogenase E1 alpha subunit, putative, EC 1.2.4.4
   2-Oxo-3-methylvalerate + H+ + Lipoamide <-> S-(2-Methylbutanoyl)-dihydrolipoamide + CO2  (cytosol)
   Genes: stq:Spith_2022

46. 4-amino-2-methyl-5-phosphomethylpyrimidine synthetase
   H2O + NAD + AIR -> NADH + 2 Formate + 3 H+ + 4-Amino-5-phosphomethyl-2-methylpyrimidine  (cytosol)

47. Cofactor Pool
   0.005 Mn2+ + 0.005 Na+ + 0.005 K+ + 0.005 BIOT + 0.005 PAN + 0.005 Pyridoxol + 0.005 Folate + 0.005 Nicotinamide + 0.005 ABEE + 0.005 Riboflavin + 0.005 Thiamin + 0.005 Co2+ + 0.005 Mg + 0.005 Ca2+ + 0.005 Fe2+ + 0.005 Cl- + 0.005 Acetyl-CoA + 0.0005 CoA + 0.0005 FAD + 0.005 NAD + 0.005 NADH + 0.005 NADP + 0.005 NADPH + 0.005 ATP + 0.005 ADP + 0.5 Phosphate + 0.005 PPi + 0.005 GTP + 0.005 GDP -> Cofactor Pool  (cytosol)

48. Glycerol-3-Phosphate: Acyl-Coa Acyltransferase (16:0), EC 2.3.1.15
   H+ + Glycerol-3-phosphate + Palmitoyl-CoA -> 1-hexadecanoyl-sn-glycerol 3-phosphate + CoA  (cytosol)

49. palmitoyl-1-acylglycerol-3-phosphate O-acyltransferase, EC 2.3.1.51
   Palmitoyl-CoA + 1-hexadecanoyl-sn-glycerol 3-phosphate -> CoA + 1,2-dihexadecanoyl-sn-glycerol 3-phosphate  (cytosol)

50. Phosphatidate phosphatase (n-C16:0), EC 3.1.3.4
   1,2-dihexadecanoyl-sn-glycerol 3-phosphate + H2O -> 1,2-Diacyl-sn-glycerol dihexadecanoyl + Phosphate + H+  (cytosol)

51. palmitoyl-UDP-glucosyltransferase (monoglucosyl)
   UDP-glucose + 1,2-Diacyl-sn-glycerol dihexadecanoyl -> UDP + Monoglucosyl-1,2 dipalmitoylglycerol  (cytosol)

52. Lipid composition
   0.005 Diglucosyl-1,2 dipalmitoylglycerol + 0.005 Monoglucosyl-1,2 dipalmitoylglycerol + 0.005 Phosphatidylglycerophosphate ditetradecanoyl + 0.005 Phosphatidylglycerophosphate dihexadecanoyl + 0.005 Phosphatidylglycerol dioctadecanoyl + 0.005 Diglucosyl-1,2 dimyristoylglycerol + 0.005 Monoglucosyl-1,2 dimyristoylglycerol -> Lipid  (cytosol)

53. palmitoyl-UDP-glucosyltransferase (diglucosyl)
   UDP-glucose + Monoglucosyl-1,2 dipalmitoylglycerol -> UDP + Diglucosyl-1,2 dipalmitoylglycerol  (cytosol)

54. CDP-diacylglycerol synthetase (n-C16:0), EC 2.7.7.41
   CTP + 1,2-dihexadecanoyl-sn-glycerol 3-phosphate -> PPi + H+ + CDP-1,2-dihexadecanoylglycerol  (cytosol)

55. Phosphatidylglycerol synthase (n-C16:0), EC 2.7.8.5
   CDP-1,2-dihexadecanoylglycerol + Glycerol-3-phosphate -> Phosphatidylglycerophosphate dihexadecanoyl + CMP  (cytosol)

56. Sodium Pump, EC 3.6.3.9, 7.2.2.l
   H2O [extracellular] + ATP [cytosol] + 2 K+ [extracellular] + 3 Na+ [extracellular] -> ADP [cytosol] + Phosphate [cytosol] + H+ [cytosol] + 2 K+ [cytosol] + 3 Na+ [cytosol]

57. FA_Synth
   H2O + 7 ATP + 14 NADPH + 8 Acetyl-CoA + 6 H+ -> 14 NADP + 7 ADP + 7 Phosphate + 8 CoA + Palmitate  (cytosol)

58. Palmitate-[Acyl-Carrier-Protein] Ligase, EC 6.2.1.20
   ATP + Palmitate + ACP -> Palmitoyl-ACP + PPi + AMP + 2 H+  (cytosol)

59. fatty-acyl-CoA synthase (n-C18:0CoA)
   2 NADPH + 3 H+ + Malonyl-CoA + Palmitoyl-CoA -> strcoa + H2O + 2 NADP + CoA + CO2  (cytosol)

60. stearoyl-1-acylglycerol-3-phosphate O-acyltransferase, EC 2.3.1.51
   1-octadecanoyl-sn-glycerol 3-phosphate + H+ + strcoa -> CoA + 1,2-dioctadecanoyl-sn-glycerol 3-phosphate  (cytosol)

61. CDP-diacylglycerol synthetase (n-C18:0), EC 2.7.7.41
   1,2-dioctadecanoyl-sn-glycerol 3-phosphate + CTP -> CDP-1,2-dioctadecanoylglycerol + PPi + H+  (cytosol)

62. Phosphatidylglycerol synthase (n-C18:0), EC 2.7.8.5
   Glycerol-3-phosphate + CDP-1,2-dioctadecanoylglycerol -> CMP + Phosphatidylglycerophosphate dioctadecanoyl  (cytosol)

63. phosphatidylglycerol phosphate phosphatase (n-C18:0), EC 3.1.3.27
   Phosphatidylglycerophosphate dioctadecanoyl + H2O -> Phosphatidylglycerol dioctadecanoyl + Phosphate + H+  (cytosol)

64. glycerol-3-phosphate acyltransferase (C14:0), EC 2.3.1.15
   Glycerol-3-phosphate + Myristoyl-ACP -> 1-tetradecanoyl-sn-glycerol 3-phosphate + ACP  (cytosol)

65. 1-tetradecanoyl-sn-glycerol 3-phosphate O-acyltransferase (n-C14:0), EC 2.3.1.51
   1-tetradecanoyl-sn-glycerol 3-phosphate + H+ + Myristoyl-ACP -> 1,2-ditetradecanoyl-sn-glycerol 3-phosphate + ACP  (cytosol)

66. CDP-diacylglycerol synthetase (n-C14:0), EC 2.7.7.41
   1,2-ditetradecanoyl-sn-glycerol 3-phosphate + CTP -> CDP-1,2-ditetradecanoylglycerol + PPi + H+  (cytosol)

67. Phosphatidylglycerol synthase (n-C14:0), EC 2.7.8.5
   Glycerol-3-phosphate + CDP-1,2-ditetradecanoylglycerol -> Phosphatidylglycerophosphate ditetradecanoyl + CMP  (cytosol)

68. Phosphatidate phosphatase (n-C14:0), EC 3.1.3.4
   H2O + 1,2-ditetradecanoyl-sn-glycerol 3-phosphate -> Phosphate + H+ + 1,2-Diacyl-sn-glycerol ditetradecanoyl  (cytosol)

69. myristoyl-UDP-glucosyltransferase (monoglucosyl)
   1,2-Diacyl-sn-glycerol ditetradecanoyl + UDP-glucose -> UDP + Monoglucosyl-1,2 dimyristoylglycerol  (cytosol)

70. myristoyl-UDP-glucosyltransferase (diglucosyl)
   Monoglucosyl-1,2 dimyristoylglycerol + UDP-glucose -> Diglucosyl-1,2 dimyristoylglycerol + UDP  (cytosol)

71. RNA transcription
   0.5 CTP + 0.5 UTP + 2 ATP + 0.5 GTP + H2O -> RNA transcription + 2 ADP + 2 Phosphate + PPi  (cytosol)

72. DNA replication
   dATP + 0.5 dCTP + TTP + 0.5 dGTP + 4 ATP + H2O -> DNA replication + 4 ADP + 4 Phosphate + PPi  (cytosol)

73. phosphoribosylaminoimidazole carboxylase (ATP-dependent)
   H2O + ATP + CO2 + AIR -> ADP + Phosphate + 2 H+ + 5'-Phosphoribosyl-4-carboxy-5-aminoimidazole  (cytosol)

74. Hydrogen selenide:NADP+ oxidoreductase, EC 1.8.1.2
   3 H2O + 3 NADPH + Selenide -> 3 NADP + 10 H+ + Selenite  (cytosol)

75. AMP,sulfite:(acceptor) oxidoreductase, EC 1.8.99.2
   2 Cytochrome c3+ + AMP + Selenite <-> 2 Cytochrome c2+ + Adenylylselenate  (cytosol)
   Genes: lfc:LFE_1827

76. Cytochrome C Oxidase, EC 1.7.2.1, 1.9.3.1
   O2 + 4 H+ + 4 Cytochrome c2+ <-> 2 H2O + 4 Cytochrome c3+  (cytosol)
   Genes: hhy:Halhy_4875 or bxb:DR64_1849

77. ATP:adenylylsulfate 3'-phosphotransferase, EC 2.7.1.25
   ATP + Adenylylselenate <-> 3'-Phosphoadenylylselenate + ADP + H+  (cytosol)
   Genes: nde:NIDE0411 or apb:SAR116_1532 or bob:GN304_01215 or alus:STSP2_00020 or kna:B0W47_02390